MycoTube_base (Unsaif/metabolic_modelling_advancements): Glycerophospholipid metabolism
Organism: an organism or community that the file does not name
72 reactions and 23 genes.
The model file names no subsystems; reactions are grouped by the subsystem or pathway that their identifiers have in BiGG, VMH, KEGG or MetaCyc, so a group may be only a fragment of its pathway.

- 2-Acyl-sn-glycero-3-phosphoethanolamine (n-C12:0) + ATP + Dodecanoate (n-C12:0) => AMP + Phosphatidylethanolamine (didodecanoyl, n-C12:0) + Diphosphate in the cytosol. 2-acyl-glycerophospho-ethanolamine acyltransferase (n-C12:0), no gene assigned.
- 2-Acyl-sn-glycero-3-phosphoethanolamine (n-C14:0) + ATP + Tetradecanoate (n-C14:0) => AMP + Phosphatidylethanolamine (ditetradecanoyl, n-C14:0) + Diphosphate in the cytosol. 2-acyl-glycerophospho-ethanolamine acyltransferase (n-C14:0), no gene assigned.
- 2-Acyl-sn-glycero-3-phosphoethanolamine (n-C14:1) + ATP + Tetradecenoate (n-C14:1) => AMP + Phosphatidylethanolamine (ditetradec-7-enoyl, n-C14:1) + Diphosphate in the cytosol. 2-acyl-glycerophospho-ethanolamine acyltransferase (n-C14:1), no gene assigned.
- 2-Acyl-sn-glycero-3-phosphoethanolamine (n-C16:1) + ATP + Hexadecenoate (n-C16:1) => AMP + Phosphatidylethanolamine (dihexadec-9enoyl, n-C16:1) + Diphosphate in the cytosol. 2-acyl-glycerophospho-ethanolamine acyltransferase (n-C16:1), no gene assigned.
- 2-Acyl-sn-glycero-3-phosphoethanolamine (n-C18:1) + ATP + Octadecenoate (n-C18:1) => AMP + Phosphatidylethanolamine (dioctadec-11-enoyl, n-C18:1) + Diphosphate in the cytosol. 2-acyl-glycerophospho-ethanolamine acyltransferase (n-C18:1), no gene assigned.
- 2-Acyl-sn-glycero-3-phosphoglycerol (n-C12:0) + ATP + Dodecanoate (n-C12:0) => AMP + Phosphatidylglycerol (didodecanoyl, n-C12:0) + Diphosphate in the cytosol. 2-acyl-glycerophospho-glycerol acyltransferase (n-C12:0), no gene assigned.
- 2-Acyl-sn-glycero-3-phosphoglycerol (n-C14:0) + ATP + Tetradecanoate (n-C14:0) => AMP + Phosphatidylglycerol (ditetradecanoyl, n-C14:0) + Diphosphate in the cytosol. 2-acyl-glycerophospho-glycerol acyltransferase (n-C14:0), no gene assigned.
- 2-Acyl-sn-glycero-3-phosphoglycerol (n-C14:1) + ATP + Tetradecenoate (n-C14:1) => AMP + Phosphatidylglycerol (ditetradec-7-enoyl, n-C14:1) + Diphosphate in the cytosol. 2-acyl-glycerophospho-glycerol acyltransferase (n-C14:1), no gene assigned.
- 2-Acyl-sn-glycero-3-phosphoglycerol (n-C16:1) + ATP + Hexadecenoate (n-C16:1) => AMP + Phosphatidylglycerol (dihexadec-9-enoyl, n-C16:1) + Diphosphate in the cytosol. 2-acyl-glycerophospho-glycerol acyltransferase (n-C16:1), no gene assigned.
- 2-Acyl-sn-glycero-3-phosphoglycerol (n-C18:1) + ATP + Octadecenoate (n-C18:1) => AMP + Phosphatidylglycerol (dioctadec-11-enoyl, n-C18:1) + Diphosphate in the cytosol. 2-acyl-glycerophospho-glycerol acyltransferase (n-C18:1), no gene assigned.
- 1,2-Diacyl-sn-glycerol (didodecanoyl, n-C12:0) + ATP => ADP + H+ + 1,2-didodecanoyl-sn-glycerol 3-phosphate in the cytosol. Diacylglycerol kinase (n-C12:0), no gene assigned.
- CTP + H+ + 1,2-didodecanoyl-sn-glycerol 3-phosphate => CDP-1,2-didodecanoylglycerol + Diphosphate in the cytosol. CDP-diacylglycerol synthetase (n-C12:0) (EC 2.7.7.41), encoded by NP_217353.1.
- CDP-1,2-didodecanoylglycerol + H2O => CMP + 2 H+ + 1,2-didodecanoyl-sn-glycerol 3-phosphate in the cytosol. CDP-Diacylglycerol pyrophostatase (n-C12:0) (EC 3.6.1.26), no gene assigned.
- 1,2-Diacyl-sn-glycerol (ditetradecanoyl, n-C14:0) + ATP => ADP + H+ + 1,2-ditetradecanoyl-sn-glycerol 3-phosphate in the cytosol. Diacylglycerol kinase (n-C14:0), no gene assigned.
- CTP + H+ + 1,2-ditetradecanoyl-sn-glycerol 3-phosphate => CDP-1,2-ditetradecanoylglycerol + Diphosphate in the cytosol. CDP-diacylglycerol synthetase (n-C14:0) (EC 2.7.7.41), encoded by NP_217353.1.
- CDP-1,2-ditetradecanoylglycerol + H2O => CMP + 2 H+ + 1,2-ditetradecanoyl-sn-glycerol 3-phosphate in the cytosol. CDP-Diacylglycerol pyrophostatase (n-C14:0) (EC 3.6.1.26), no gene assigned.
- 1,2-Diacyl-sn-glycerol (ditetradec-7-enoyl, n-C14:1) + ATP => ADP + H+ + 1,2-ditetradec-7-enoyl-sn-glycerol 3-phosphate in the cytosol. Diacylglycerol kinase (n-C14:1), no gene assigned.
- 1,2-Diacyl-sn-glycerol (dihexadec-9-enoyl, n-C16:1) + ATP => ADP + H+ + 1,2-dihexadec-9-enoyl-sn-glycerol 3-phosphate in the cytosol. Diacylglycerol kinase (n-C16:1), no gene assigned.
- CTP + H+ + 1,2-dihexadec-9-enoyl-sn-glycerol 3-phosphate => CDP-1,2-dihexadec-9-enoylglycerol + Diphosphate in the cytosol. CDP-diacylglycerol synthetase (n-C16:1) (EC 2.7.7.41), encoded by NP_217353.1.
- CDP-1,2-dihexadec-9-enoylglycerol + H2O => CMP + 2 H+ + 1,2-dihexadec-9-enoyl-sn-glycerol 3-phosphate in the cytosol. CDP-Diacylglycerol pyrophostatase (n-C16:1) (EC 3.6.1.26), no gene assigned.
- 1,2-Diacyl-sn-glycerol (dioctadecanoyl, n-C18:0) + ATP => ADP + H+ + 1,2-dioctadecanoyl-sn-glycerol 3-phosphate in the cytosol. Diacylglycerol kinase (n-C18:0), no gene assigned.
- CTP + H+ + 1,2-dioctadecanoyl-sn-glycerol 3-phosphate => CDP-1,2-dioctadecanoylglycerol + Diphosphate in the cytosol. CDP-diacylglycerol synthetase (n-C18:0) (EC 2.7.7.41), encoded by NP_217353.1.
- CDP-1,2-dioctadecanoylglycerol + L-Serine => CMP + H+ + Phosphatidylserine (dioctadecanoyl, n-C18:0) in the cytosol. Phosphatidylserine syntase (n-C18:0) (EC 2.7.8.8), encoded by NP_214950.1.
- H+ + Phosphatidylserine (dioctadecanoyl, n-C18:0) => CO2 + Phosphatidylethanolamine (dioctadecanoyl, n-C18:0) in the cytosol. Phosphatidylserine decarboxylase (n-C18:0) (EC 4.1.1.65), encoded by NP_214951.1.
- 1,2-Diacyl-sn-glycerol (dioctadec-11-enoyl, n-C18:1) + ATP => ADP + H+ + 1,2-dioctadec-11-enoyl-sn-glycerol 3-phosphate in the cytosol. Diacylglycerol kinase (n-C18:1), no gene assigned.
- CTP + H+ + 1,2-dioctadec-11-enoyl-sn-glycerol 3-phosphate => CDP-1,2-dioctadec-11-enoylglycerol + Diphosphate in the cytosol. CDP-diacylglycerol synthetase (n-C18:1) (EC 2.7.7.41), encoded by NP_217353.1.
- CDP-1,2-dioctadec-11-enoylglycerol + H2O => CMP + 2 H+ + 1,2-dioctadec-11-enoyl-sn-glycerol 3-phosphate in the cytosol. CDP-Diacylglycerol pyrophostatase (n-C18:1) (EC 3.6.1.26), no gene assigned.
- 2-Acyl-sn-glycero-3-phosphoethanolamine (n-C16:0) + H2O => Sn-Glycero-3-phosphoethanolamine + H+ + Hexadecanoate (n-C16:0) in the cytosol. Lysophospholipase L2 (2-acylglycerophosphoethanolamine, n-C16:0) (EC 3.1.1.5), encoded by NP_214697.2.
- Sn-Glycero-3-phosphoethanolamine + H2O => Ethanolamine + Glycerol 3-phosphate + H+ in the cytosol. Glycerophosphodiester phosphodiesterase (Glycerophosphoethanolamine) (EC 3.1.4.46), encoded by NP_214831.1 or NP_216793.1 or NP_218359.1.
- Glycerol 3-phosphate + Palmitoyl-ACP (n-C16:0ACP) => 1-hexadecanoyl-sn-glycerol 3-phosphate + Acyl carrier protein in the cytosol. Glycerol-3-phosphate acyltransferase (C16:0) (EC 2.3.1.15), encoded by NP_216067.1.
- 1-hexadecanoyl-sn-glycerol 3-phosphate + Palmitoyl-ACP (n-C16:0ACP) => Acyl carrier protein + 1,2-dihexadecanoyl-sn-glycerol 3-phosphate in the cytosol. 1-hexadecanoyl-sn-glycerol 3-phosphate O-acyltransferase (n-C16:0) (EC 2.3.1.51), encoded by NP_215016.1 or NP_216698.1 or NP_216999.1 or NP_217542.1.
- CTP + H+ + 1,2-dihexadecanoyl-sn-glycerol 3-phosphate => CDP-1,2-dihexadecanoylglycerol + Diphosphate in the cytosol. CDP-diacylglycerol synthetase (n-C16:0) (EC 2.7.7.41), encoded by NP_217353.1 or NP_217397.1.
- CDP-1,2-dihexadecanoylglycerol + H2O => CMP + 2 H+ + 1,2-dihexadecanoyl-sn-glycerol 3-phosphate in the cytosol. CDP-Diacylglycerol pyrophostatase (n-C16:0) (EC 3.6.1.26), encoded by NP_216805.1.
- H2O + 1,2-dihexadecanoyl-sn-glycerol 3-phosphate => 1,2-Diacyl-sn-glycerol (dihexadecanoyl, n-C16:0) + Phosphate in the cytosol. Phosphatidate phosphatase (n-C16:0) (EC 3.1.3.4), encoded by NP_216866.1.
- 1,2-Diacyl-sn-glycerol (dihexadecanoyl, n-C16:0) + ATP => ADP + H+ + 1,2-dihexadecanoyl-sn-glycerol 3-phosphate in the cytosol. Diacylglycerol kinase (n-C16:0) (EC 2.7.1.107), encoded by NP_215013.1.
- CDP-1,2-dihexadecanoylglycerol + Myo-Inositol => CMP + H+ + Phosphatidyl 1D myo inositol in the cytosol. CDPPT160, encoded by YP_177894.1.
- CDP-1,2-dihexadecanoylglycerol + Glycerol 3-phosphate => CMP + H+ + Phosphatidylglycerophosphate (dihexadecanoyl, n-C16:0) in the cytosol. Phosphatidylglycerol synthase (n-C16:0) (EC 2.7.8.5), encoded by NP_216338.1 or NP_217262.1.
- H2O + Phosphatidylglycerophosphate (dihexadecanoyl, n-C16:0) => Phosphatidylglycerol (dihexadecanoyl, n-C16:0) + Phosphate in the cytosol. Phosphatidylglycerol phosphate phosphatase (n-C16:0) (EC 3.1.3.27), no gene assigned.
- CDP-1,2-dihexadecanoylglycerol + L-Serine => CMP + H+ + Phosphatidylserine (dihexadecanoyl, n-C16:0) in the cytosol. Phosphatidylserine syntase (n-C16:0) (EC 2.7.8.8), encoded by NP_214950.1.
- H+ + Phosphatidylserine (dihexadecanoyl, n-C16:0) => CO2 + Phosphatidylethanolamine (dihexadecanoyl, n-C16:0) in the cytosol. Phosphatidylserine decarboxylase (n-C16:0) (EC 4.1.1.65), encoded by NP_214951.1.
- Glycerol 3-phosphate + Octadecanoyl-ACP (n-C18:0ACP) => 1-octadecanoyl-sn-glycerol 3-phosphate + Acyl carrier protein in the cytosol. Glycerol-3-phosphate acyltransferase (C18:0) (EC 2.3.1.15), no gene assigned.
- 1-octadecanoyl-sn-glycerol 3-phosphate + Octadecanoyl-ACP (n-C18:0ACP) => Acyl carrier protein + 1,2-dioctadecanoyl-sn-glycerol 3-phosphate in the cytosol. 1-octadecanoyl-sn-glycerol 3-phosphate O-acyltransferase (n-C18:0) (EC 2.3.1.51), encoded by NP_215016.1 or NP_217542.1.
- Glycerol 3-phosphate + NAD+ <=> Dihydroxyacetone phosphate + H+ + NADH in the cytosol. Glycerol-3-phosphate dehydrogenase (NAD) (EC 1.1.1.94), encoded by NP_215078.1 or NP_216765.1 or NP_217498.1 or NP_217819.1.
- 2-Acyl-sn-glycero-3-phosphoethanolamine (n-C18:0) + H2O => Sn-Glycero-3-phosphoethanolamine + H+ + Octadecanoate (n-C18:0) in the cytosol. Lysophospholipase L2 (2-acylglycerophosphoethanolamine, n-C18:0) (EC 3.1.1.5), encoded by NP_214697.2.
- 2-Acyl-sn-glycero-3-phosphoglycerol (n-C18:0) + ATP + Octadecanoate (n-C18:0) => AMP + Phosphatidylglycerol (dioctadecanoyl, n-C18:0) + Diphosphate in the cytosol. 2-acyl-glycerophospho-glycerol acyltransferase (n-C18:0), no gene assigned.
- 2-Acyl-sn-glycero-3-phosphoglycerol (n-C16:0) + H2O => Glycerophosphoglycerol + H+ + Hexadecanoate (n-C16:0) in the cytosol. Lysophospholipase L2 (2-acylglycerophosphoglycerol, n-C16:0), no gene assigned.
- Glycerophosphoglycerol + H2O => Glycerol + Glycerol 3-phosphate + H+ in the cytosol. Glycerophosphodiester phosphodiesterase (Glycerophosphoglycerol) (EC 3.1.4.46), encoded by NP_216793.1.
- H2O + 1,2-didodecanoyl-sn-glycerol 3-phosphate => 1,2-Diacyl-sn-glycerol (didodecanoyl, n-C12:0) + Phosphate in the periplasm. Phosphatidate phosphatase (periplasmic, n-C12:0), no gene assigned.
- H2O + 1,2-ditetradecanoyl-sn-glycerol 3-phosphate => 1,2-Diacyl-sn-glycerol (ditetradecanoyl, n-C14:0) + Phosphate in the periplasm. Phosphatidate phosphatase (periplasmic, n-C14:0), no gene assigned.
- H2O + 1,2-ditetradec-7-enoyl-sn-glycerol 3-phosphate => 1,2-Diacyl-sn-glycerol (ditetradec-7-enoyl, n-C14:1) + Phosphate in the periplasm. Phosphatidate phosphatase (periplasmic, n-C14:1), no gene assigned.
- H2O + 1,2-dihexadec-9-enoyl-sn-glycerol 3-phosphate => 1,2-Diacyl-sn-glycerol (dihexadec-9-enoyl, n-C16:1) + Phosphate in the periplasm. Phosphatidate phosphatase (periplasmic, n-C16:1), no gene assigned.
- H2O + 1,2-dioctadecanoyl-sn-glycerol 3-phosphate => 1,2-Diacyl-sn-glycerol (dioctadecanoyl, n-C18:0) + Phosphate in the periplasm. Phosphatidate phosphatase (periplasmic, n-C18:0), no gene assigned.
- H2O + 1,2-dioctadec-11-enoyl-sn-glycerol 3-phosphate => 1,2-Diacyl-sn-glycerol (dioctadec-11-enoyl, n-C18:1) + Phosphate in the periplasm. Phosphatidate phosphatase (periplasmic, n-C18:1), no gene assigned.
- H2O + Phosphatidylethanolamine (didodecanoyl, n-C12:0) => 2-Acyl-sn-glycero-3-phosphoethanolamine (n-C12:0) + Dodecanoate (n-C12:0) + H+ in the periplasm. Phospholipase A1 (phosphatidylethanolamine, n-C12:0) (periplasm), no gene assigned.
- H2O + Phosphatidylethanolamine (ditetradecanoyl, n-C14:0) => 2-Acyl-sn-glycero-3-phosphoethanolamine (n-C14:0) + H+ + Tetradecanoate (n-C14:0) in the periplasm. Phospholipase A1 (phosphatidylethanolamine, n-C14:0) (periplasm), no gene assigned.
- H2O + Phosphatidylethanolamine (ditetradec-7-enoyl, n-C14:1) => 2-Acyl-sn-glycero-3-phosphoethanolamine (n-C14:1) + H+ + Tetradecenoate (n-C14:1) in the periplasm. Phospholipase A1 (phosphatidylethanolamine, n-C14:1) (periplasm), no gene assigned.
- H2O + Phosphatidylethanolamine (dihexadecanoyl, n-C16:0) => 2-Acyl-sn-glycero-3-phosphoethanolamine (n-C16:0) + H+ + Hexadecanoate (n-C16:0) in the periplasm. Phospholipase A1 (phosphatidylethanolamine, n-C16:0) (periplasm) (EC 3.1.1.32), no gene assigned.
- H2O + Phosphatidylethanolamine (dihexadec-9enoyl, n-C16:1) => 2-Acyl-sn-glycero-3-phosphoethanolamine (n-C16:1) + H+ + Hexadecenoate (n-C16:1) in the periplasm. Phospholipase A1 (phosphatidylethanolamine, n-C16:1) (periplasm), no gene assigned.
- H2O + Phosphatidylethanolamine (dioctadecanoyl, n-C18:0) => 2-Acyl-sn-glycero-3-phosphoethanolamine (n-C18:0) + H+ + Octadecanoate (n-C18:0) in the periplasm. Phospholipase A1 (phosphatidylethanolamine, n-C18:0) (periplasm) (EC 3.1.1.32), no gene assigned.
- H2O + Phosphatidylethanolamine (dioctadec-11-enoyl, n-C18:1) => 2-Acyl-sn-glycero-3-phosphoethanolamine (n-C18:1) + H+ + Octadecenoate (n-C18:1) in the periplasm. Phospholipase A1 (phosphatidylethanolamine, n-C18:1) (periplasm), no gene assigned.
- H2O + Phosphatidylglycerol (didodecanoyl, n-C12:0) => 2-Acyl-sn-glycero-3-phosphoglycerol (n-C12:0) + Dodecanoate (n-C12:0) + H+ in the periplasm. Phospholipase A1 (phosphatidylglycerol, n-C12:0) (periplasm), no gene assigned.
- H2O + Phosphatidylglycerol (ditetradecanoyl, n-C14:0) => 2-Acyl-sn-glycero-3-phosphoglycerol (n-C14:0) + H+ + Tetradecanoate (n-C14:0) in the periplasm. Phospholipase A1 (phosphatidylglycerol, n-C14:0) (periplasm), no gene assigned.
- H2O + Phosphatidylglycerol (ditetradec-7-enoyl, n-C14:1) => 2-Acyl-sn-glycero-3-phosphoglycerol (n-C14:1) + H+ + Tetradecenoate (n-C14:1) in the periplasm. Phospholipase A1 (phosphatidylglycerol, n-C14:1) (periplasm), no gene assigned.
- H2O + Phosphatidylglycerol (dihexadecanoyl, n-C16:0) => 2-Acyl-sn-glycero-3-phosphoglycerol (n-C16:0) + H+ + Hexadecanoate (n-C16:0) in the periplasm. Phospholipase A1 (phosphatidylglycerol, n-C16:0) (periplasm), no gene assigned.
- H2O + Phosphatidylglycerol (dihexadec-9-enoyl, n-C16:1) => 2-Acyl-sn-glycero-3-phosphoglycerol (n-C16:1) + H+ + Hexadecenoate (n-C16:1) in the periplasm. Phospholipase A1 (phosphatidylglycerol, n-C16:1) (periplasm), no gene assigned.
- H2O + Phosphatidylglycerol (dioctadecanoyl, n-C18:0) => 2-Acyl-sn-glycero-3-phosphoglycerol (n-C18:0) + H+ + Octadecanoate (n-C18:0) in the periplasm. Phospholipase A1 (phosphatidylglycerol, n-C18:0) (periplasm), no gene assigned.
- H2O + Phosphatidylglycerol (dioctadec-11-enoyl, n-C18:1) => 2-Acyl-sn-glycero-3-phosphoglycerol (n-C18:1) + H+ + Octadecenoate (n-C18:1) in the periplasm. Phospholipase A1 (phosphatidylglycerol, n-C18:1) (periplasm), no gene assigned.
- 5 H+ + 3 NADH + Sulfite => 3 H2O + Hydrogen sulfide + 3 NAD+ in the cytosol. Sulfite reductase, no gene assigned.
- H2O + Cdp diacylglycerol (C16:0, C19:0) => CMP + 2 H+ + 1,2-sn-glycerol 3-phosphate in the cytosol. CDP-Diacylglycerol pyrophostatase (C16:0, C19:0), encoded by NP_216805.1.
- CTP + H+ + 1,2-sn-glycerol 3-phosphate => Diphosphate + Cdp diacylglycerol (C16:0, C19:0) in the cytosol. CDP-diacylglycerol synthetase (C16:0, C19:0), encoded by NP_217397.1.
- H2O + Cdp diacylglycerol (C19:0, C19:0) => CMP + 2 H+ + 1,2-sn-glycerol 3-phosphate in the cytosol. CDAPPA190, encoded by NP_216805.1.
- CTP + H+ + 1,2-sn-glycerol 3-phosphate => Diphosphate + Cdp diacylglycerol (C19:0, C19:0) in the cytosol. DASYN190190, encoded by NP_217397.1.